Generic genome-scale metabolic model of Homo sapiens (WalhoutLab/eFPA): Pool reactions (part 2 of 2)
Organism: Homo sapiens
49 reactions and 19 genes.

33. HMR_0558
   0.0005 1-acylglycerol-3P-10,13,16,19-doco + 0.0005 1-acylglycerol-3P-10,13,16-docosa + 0.0005 1-acylglycerol-3P-10-heptade + 0.0005 1-acylglycerol-3P-11,14,17-eico + 0.0005 1-acylglycerol-3P-11,14-eicosa + 0.0005 1-acylglycerol-3P-11-docose + 0.0005 1-acylglycerol-3P-11-eico + 0.0005 1-acylglycerol-3P-12,15,18,21-tetra + 0.0005 1-acylglycerol-3P-13,16,19-doco + 0.0005 1-acylglycerol-3P-13,16-docosa + 0.0005 1-acylglycerol-3P-13-docose + 0.0005 1-acylglycerol-3P-13-eicose + 0.0005 1-acylglycerol-3P-13-octade + 0.0005 1-acylglycerol-3P-15-tetra + 0.0931 1-acylglycerol-3P-4,7,10,13,16,19-doco + 0.0055 1-acylglycerol-3P-4,7,10,13,16-docosa + 0.0286 1-acylglycerol-3P-5,8,11,14,17-eico + 0.0005 1-acylglycerol-3P-5,8,11-eico + 0.0005 1-acylglycerol-3P-5-tetrade + 0.0005 1-acylglycerol-3P-6,9,12,15,18,21-tetra + 0.0005 1-acylglycerol-3P-6,9,12,15,18-tetraco + 0.0025 1-acylglycerol-3P-6,9,12,15-octa + 0.0005 1-acylglycerol-3P-6,9-octa + 0.0329 1-acylglycerol-3P-7,10,13,16,19-docosa + 0.0043 1-acylglycerol-3P-7,10,13,16-docosa + 0.0058 1-acylglycerol-3P-7-hexade + 0.0005 1-acylglycerol-3P-7-octade + 0.0005 1-acylglycerol-3P-7-tetrade + 0.0174 1-acylglycerol-3P-8,11,14,17-eico + 0.0005 1-acylglycerol-3P-8,11-eico + 0.0005 1-acylglycerol-3P-9,12,15,18,21-tetra + 0.0005 1-acylglycerol-3P-9,12,15,18-tetraco + 0.0005 1-acylglycerol-3P-9-eicose + 0.0005 1-acylglycerol-3P-9-heptade + 0.0005 1-acylglycerol-3P-9-octade + 0.0005 1-acylglycerol-3P-9-tetrade + 0.2005 1-acylglycerol-3P-arach + 0.0131 1-acylglycerol-3P-cis-vac + 0.0089 1-acylglycerol-3P-dihomo-gamma + 0.0005 1-acylglycerol-3P-docosa + 0.0005 1-acylglycerol-3P-eico + 0.0011 1-acylglycerol-3P-gamma-lin + 0.0005 1-acylglycerol-3P-heneico + 0.0005 1-acylglycerol-3P-heptade + 0.0005 1-acylglycerol-3P-hexacosa + 0.0005 1-acylglycerol-3P-hexecose + 0.0005 1-acylglycerol-3P-laur + 0.0177 1-acylglycerol-3P-lin + 0.0035 1-acylglycerol-3P-linolen + 0.0055 1-acylglycerol-3P-myrist + 0.0005 1-acylglycerol-3P-nanode + 0.0323 1-acylglycerol-3P-ol + 0.0337 1-acylglycerol-3P-palm + 0.0005 1-acylglycerol-3P-palmn + 0.0005 1-acylglycerol-3P-pentade + 0.4731 1-acylglycerol-3P-stea + 0.0005 1-acylglycerol-3P-tetraco + 0.0005 1-acylglycerol-3P-trico + 0.0005 1-acylglycerol-3P-tridec → 1-acylglycerol-3P-LD-PS pool (liver tissue)  (cytosol)
   Evidence: PMID 16137926

34. HMR_0559
   0.0005 1-acylglycerol-3P-10,13,16,19-doco + 0.0005 1-acylglycerol-3P-10,13,16-docosa + 0.0005 1-acylglycerol-3P-10-heptade + 0.0005 1-acylglycerol-3P-11,14,17-eico + 0.0005 1-acylglycerol-3P-11,14-eicosa + 0.0005 1-acylglycerol-3P-11-docose + 0.0005 1-acylglycerol-3P-11-eico + 0.0005 1-acylglycerol-3P-12,15,18,21-tetra + 0.0005 1-acylglycerol-3P-13,16,19-doco + 0.0005 1-acylglycerol-3P-13,16-docosa + 0.0005 1-acylglycerol-3P-13-docose + 0.0005 1-acylglycerol-3P-13-eicose + 0.0005 1-acylglycerol-3P-13-octade + 0.0005 1-acylglycerol-3P-15-tetra + 0.0269 1-acylglycerol-3P-4,7,10,13,16,19-doco + 0.0124 1-acylglycerol-3P-4,7,10,13,16-docosa + 0.0043 1-acylglycerol-3P-5,8,11,14,17-eico + 0.0005 1-acylglycerol-3P-5,8,11-eico + 0.0005 1-acylglycerol-3P-5-tetrade + 0.0005 1-acylglycerol-3P-6,9,12,15,18,21-tetra + 0.0005 1-acylglycerol-3P-6,9,12,15,18-tetraco + 0.0027 1-acylglycerol-3P-6,9,12,15-octa + 0.0005 1-acylglycerol-3P-6,9-octa + 0.0101 1-acylglycerol-3P-7,10,13,16,19-docosa + 0.0031 1-acylglycerol-3P-7,10,13,16-docosa + 0.0053 1-acylglycerol-3P-7-hexade + 0.0005 1-acylglycerol-3P-7-octade + 0.0005 1-acylglycerol-3P-7-tetrade + 0.0179 1-acylglycerol-3P-8,11,14,17-eico + 0.0005 1-acylglycerol-3P-8,11-eico + 0.0005 1-acylglycerol-3P-9,12,15,18,21-tetra + 0.0005 1-acylglycerol-3P-9,12,15,18-tetraco + 0.0005 1-acylglycerol-3P-9-eicose + 0.0005 1-acylglycerol-3P-9-heptade + 0.0005 1-acylglycerol-3P-9-octade + 0.0005 1-acylglycerol-3P-9-tetrade + 0.2118 1-acylglycerol-3P-arach + 0.0266 1-acylglycerol-3P-cis-vac + 0.0228 1-acylglycerol-3P-dihomo-gamma + 0.0005 1-acylglycerol-3P-docosa + 0.0005 1-acylglycerol-3P-eico + 0.0012 1-acylglycerol-3P-gamma-lin + 0.0005 1-acylglycerol-3P-heneico + 0.0005 1-acylglycerol-3P-heptade + 0.0005 1-acylglycerol-3P-hexacosa + 0.0005 1-acylglycerol-3P-hexecose + 0.0005 1-acylglycerol-3P-laur + 0.0678 1-acylglycerol-3P-lin + 0.0019 1-acylglycerol-3P-linolen + 0.0056 1-acylglycerol-3P-myrist + 0.0005 1-acylglycerol-3P-nanode + 0.136 1-acylglycerol-3P-ol + 0.0678 1-acylglycerol-3P-palm + 0.0005 1-acylglycerol-3P-palmn + 0.0005 1-acylglycerol-3P-pentade + 0.3553 1-acylglycerol-3P-stea + 0.0005 1-acylglycerol-3P-tetraco + 0.0005 1-acylglycerol-3P-trico + 0.0005 1-acylglycerol-3P-tridec → 1-acylglycerol-3P-LD-PI pool (liver tissue)  (cytosol)
   Evidence: PMID 16137927

35. HMR_0560
   0.002 1-acylglycerol-3P-10,13,16,19-doco + 0.002 1-acylglycerol-3P-10,13,16-docosa + 0.002 1-acylglycerol-3P-10-heptade + 0.002 1-acylglycerol-3P-11,14,17-eico + 0.002 1-acylglycerol-3P-11,14-eicosa + 0.002 1-acylglycerol-3P-11-docose + 0.002 1-acylglycerol-3P-11-eico + 0.002 1-acylglycerol-3P-12,15,18,21-tetra + 0.002 1-acylglycerol-3P-13,16,19-doco + 0.002 1-acylglycerol-3P-13,16-docosa + 0.002 1-acylglycerol-3P-13-docose + 0.002 1-acylglycerol-3P-13-eicose + 0.002 1-acylglycerol-3P-13-octade + 0.002 1-acylglycerol-3P-15-tetra + 0.003 1-acylglycerol-3P-4,7,10,13,16,19-doco + 0.002 1-acylglycerol-3P-4,7,10,13,16-docosa + 0.0068 1-acylglycerol-3P-5,8,11,14,17-eico + 0.002 1-acylglycerol-3P-5,8,11-eico + 0.002 1-acylglycerol-3P-5-tetrade + 0.002 1-acylglycerol-3P-6,9,12,15,18,21-tetra + 0.002 1-acylglycerol-3P-6,9,12,15,18-tetraco + 0.002 1-acylglycerol-3P-6,9,12,15-octa + 0.002 1-acylglycerol-3P-6,9-octa + 0.002 1-acylglycerol-3P-7,10,13,16,19-docosa + 0.002 1-acylglycerol-3P-7,10,13,16-docosa + 0.0358 1-acylglycerol-3P-7-hexade + 0.002 1-acylglycerol-3P-7-octade + 0.002 1-acylglycerol-3P-7-tetrade + 0.002 1-acylglycerol-3P-8,11,14,17-eico + 0.002 1-acylglycerol-3P-8,11-eico + 0.002 1-acylglycerol-3P-9,12,15,18,21-tetra + 0.002 1-acylglycerol-3P-9,12,15,18-tetraco + 0.002 1-acylglycerol-3P-9-eicose + 0.002 1-acylglycerol-3P-9-heptade + 0.002 1-acylglycerol-3P-9-octade + 0.002 1-acylglycerol-3P-9-tetrade + 0.0136 1-acylglycerol-3P-arach + 0.0453 1-acylglycerol-3P-cis-vac + 0.002 1-acylglycerol-3P-dihomo-gamma + 0.002 1-acylglycerol-3P-docosa + 0.002 1-acylglycerol-3P-eico + 0.002 1-acylglycerol-3P-gamma-lin + 0.002 1-acylglycerol-3P-heneico + 0.002 1-acylglycerol-3P-heptade + 0.002 1-acylglycerol-3P-hexacosa + 0.002 1-acylglycerol-3P-hexecose + 0.002 1-acylglycerol-3P-laur + 0.025 1-acylglycerol-3P-lin + 0.0075 1-acylglycerol-3P-linolen + 0.011 1-acylglycerol-3P-myrist + 0.002 1-acylglycerol-3P-nanode + 0.061 1-acylglycerol-3P-ol + 0.557 1-acylglycerol-3P-palm + 0.002 1-acylglycerol-3P-palmn + 0.002 1-acylglycerol-3P-pentade + 0.138 1-acylglycerol-3P-stea + 0.002 1-acylglycerol-3P-tetraco + 0.002 1-acylglycerol-3P-trico + 0.002 1-acylglycerol-3P-tridec → 1-acylglycerol-3P-LD-SM pool (liver tissue)  (cytosol)
   Evidence: PMID 16137928

36. HMR_0561
   0.0001 1-acylglycerol-3P-10,13,16,19-doco + 0.0001 1-acylglycerol-3P-10,13,16-docosa + 0.0001 1-acylglycerol-3P-10-heptade + 0.0001 1-acylglycerol-3P-11,14,17-eico + 0.0001 1-acylglycerol-3P-11,14-eicosa + 0.0001 1-acylglycerol-3P-11-docose + 0.0001 1-acylglycerol-3P-11-eico + 0.0001 1-acylglycerol-3P-12,15,18,21-tetra + 0.0001 1-acylglycerol-3P-13,16,19-doco + 0.0001 1-acylglycerol-3P-13,16-docosa + 0.0001 1-acylglycerol-3P-13-docose + 0.0001 1-acylglycerol-3P-13-eicose + 0.0001 1-acylglycerol-3P-13-octade + 0.0001 1-acylglycerol-3P-15-tetra + 0.0081 1-acylglycerol-3P-4,7,10,13,16,19-doco + 0.0016 1-acylglycerol-3P-4,7,10,13,16-docosa + 0.0003 1-acylglycerol-3P-5,8,11,14,17-eico + 0.0001 1-acylglycerol-3P-5,8,11-eico + 0.0001 1-acylglycerol-3P-5-tetrade + 0.0001 1-acylglycerol-3P-6,9,12,15,18,21-tetra + 0.0001 1-acylglycerol-3P-6,9,12,15,18-tetraco + 0.0025 1-acylglycerol-3P-6,9,12,15-octa + 0.0001 1-acylglycerol-3P-6,9-octa + 0.0018 1-acylglycerol-3P-7,10,13,16,19-docosa + 0.0032 1-acylglycerol-3P-7,10,13,16-docosa + 0.0229 1-acylglycerol-3P-7-hexade + 0.0001 1-acylglycerol-3P-7-octade + 0.0001 1-acylglycerol-3P-7-tetrade + 0.0001 1-acylglycerol-3P-8,11,14,17-eico + 0.0001 1-acylglycerol-3P-8,11-eico + 0.0001 1-acylglycerol-3P-9,12,15,18,21-tetra + 0.0001 1-acylglycerol-3P-9,12,15,18-tetraco + 0.0001 1-acylglycerol-3P-9-eicose + 0.0001 1-acylglycerol-3P-9-heptade + 0.0001 1-acylglycerol-3P-9-octade + 0.0001 1-acylglycerol-3P-9-tetrade + 0.0521 1-acylglycerol-3P-arach + 0.0217 1-acylglycerol-3P-cis-vac + 0.0023 1-acylglycerol-3P-dihomo-gamma + 0.0001 1-acylglycerol-3P-docosa + 0.0001 1-acylglycerol-3P-eico + 0.003 1-acylglycerol-3P-gamma-lin + 0.0001 1-acylglycerol-3P-heneico + 0.0001 1-acylglycerol-3P-heptade + 0.0001 1-acylglycerol-3P-hexacosa + 0.0001 1-acylglycerol-3P-hexecose + 0.0001 1-acylglycerol-3P-laur + 0.281 1-acylglycerol-3P-lin + 0.0119 1-acylglycerol-3P-linolen + 0.0024 1-acylglycerol-3P-myrist + 0.0001 1-acylglycerol-3P-nanode + 0.4226 1-acylglycerol-3P-ol + 0.12 1-acylglycerol-3P-palm + 0.0001 1-acylglycerol-3P-palmn + 0.0001 1-acylglycerol-3P-pentade + 0.0384 1-acylglycerol-3P-stea + 0.0001 1-acylglycerol-3P-tetraco + 0.0001 1-acylglycerol-3P-trico + 0.0001 1-acylglycerol-3P-tridec → 1-acylglycerol-3P-bile-PC pool  (cytosol)
   Evidence: PMID 3111757

37. acyl-CoA pool formation and breakdown
   acyl-CoA pool ⇌ 0.0004 (10Z)-heptadecenoyl-CoA + 0.0004 (11Z)-docosenoyl-CoA + 0.0004 (11Z)-eicosenoyl-CoA + 0.0004 (11Z,14Z)-eicosadienoyl-CoA + 0.0004 (11Z,14Z,17Z)-eicosatrienoyl-CoA + 0.0004 (13Z)-docosenoyl-CoA + 0.0004 (13Z)-eicosenoyl-CoA + 0.0004 (13Z)-octadecenoyl-CoA + 0.0004 (13Z,16Z)-docosadienoyl-CoA + 0.0004 (15Z)-tetracosenoyl-CoA + 0.0038 (4Z,7Z,10Z,13Z,16Z)-docosapentaenoyl-CoA + 0.0278 (4Z,7Z,10Z,13Z,16Z,19Z)-docosahexaenoyl-CoA + 0.0004 (5Z,8Z,11Z)-eicosatrienoyl-CoA + 0.0116 (5Z,8Z,11Z,14Z,17Z)-eicosapentaenoyl-CoA + 0.0004 (6Z,9Z)-octadecadienoyl-CoA + 0.0025 (6Z,9Z,12Z,15Z)-octadecatetraenoyl-CoA + 0.0004 (6Z,9Z,12Z,15Z,18Z)-tetracosapentaenoyl-CoA + 0.0004 (6Z,9Z,12Z,15Z,18Z,21Z)-tetracosahexaenoyl-CoA + 0.0004 (7Z)-octadecenoyl-CoA + 0.0004 (7Z)-tetradecenoyl-CoA + 0.0014 (7Z,10Z,13Z,16Z)-docosatetraenoyl-CoA + 0.0059 (7Z,10Z,13Z,16Z,19Z)-docosapentaenoyl-CoA + 0.0004 (8Z,11Z)-eicosadienoyl-CoA + 0.0115 (8Z,11Z,14Z,17Z)-eicosatetraenoyl-CoA + 0.0004 (9E)-octadecenoyl-CoA + 0.0004 (9E)-tetradecenoyl-CoA + 0.0004 (9Z,12Z,15Z,18Z)-tetracosatetraenoyl-CoA + 0.0004 (9Z,12Z,15Z,18Z,21Z)-tetracosapentaenoyl-CoA + 0.0004 10,13,16,19-docosatetraenoyl-CoA + 0.0004 10,13,16-docosatrienoyl-CoA + 0.0004 12,15,18,21-tetracosatetraenoyl-CoA + 0.0004 13,16,19-docosatrienoyl-CoA + 0.0004 5-tetradecenoyl-CoA + 0.0004 7-hexadecenoyl-CoA + 0.0004 9-eicosenoyl-CoA + 0.0004 9-heptadecenoyl-CoA + 0.1083 arachidonyl-CoA + 0.025 cis-vaccenoyl-CoA + 0.0215 dihomo-gamma-linolenoyl-CoA + 0.0004 docosanoyl-CoA + 0.0004 eicosanoyl-CoA + 0.0029 gamma-linolenoyl-CoA + 0.0004 heneicosanoyl-CoA + 0.0004 heptadecanoyl-CoA + 0.0004 hexacosanoyl-CoA + 0.0004 hexacosenoyl-CoA + 0.0004 lauroyl-CoA + 0.0084 linolenoyl-CoA + 0.1915 linoleoyl-CoA + 0.0133 myristoyl-CoA + 0.0004 nonadecanoyl-CoA + 0.1545 oleoyl-CoA + 0.0219 palmitoleoyl-CoA + 0.222 palmitoyl-CoA + 0.0004 pentadecanoyl-CoA + 0.1498 stearoyl-CoA + 0.0004 tetracosanoyl-CoA + 0.0004 tricosanoyl-CoA + 0.0004 tridecanoyl-CoA  (cytosol)

38. HMR_0545
   0.0001 (10Z)-heptadecenoyl-CoA + 0.0001 (11Z)-docosenoyl-CoA + 0.0001 (11Z)-eicosenoyl-CoA + 0.0001 (11Z,14Z)-eicosadienoyl-CoA + 0.0001 (11Z,14Z,17Z)-eicosatrienoyl-CoA + 0.0001 (13Z)-docosenoyl-CoA + 0.0001 (13Z)-eicosenoyl-CoA + 0.0001 (13Z)-octadecenoyl-CoA + 0.0001 (13Z,16Z)-docosadienoyl-CoA + 0.0001 (15Z)-tetracosenoyl-CoA + 0.0008 (4Z,7Z,10Z,13Z,16Z)-docosapentaenoyl-CoA + 0.0268 (4Z,7Z,10Z,13Z,16Z,19Z)-docosahexaenoyl-CoA + 0.0001 (5Z,8Z,11Z)-eicosatrienoyl-CoA + 0.0068 (5Z,8Z,11Z,14Z,17Z)-eicosapentaenoyl-CoA + 0.0001 (6Z,9Z)-octadecadienoyl-CoA + 0.0024 (6Z,9Z,12Z,15Z)-octadecatetraenoyl-CoA + 0.0001 (6Z,9Z,12Z,15Z,18Z)-tetracosapentaenoyl-CoA + 0.0001 (6Z,9Z,12Z,15Z,18Z,21Z)-tetracosahexaenoyl-CoA + 0.0001 (7Z)-octadecenoyl-CoA + 0.0001 (7Z)-tetradecenoyl-CoA + 0.0008 (7Z,10Z,13Z,16Z)-docosatetraenoyl-CoA + 0.0053 (7Z,10Z,13Z,16Z,19Z)-docosapentaenoyl-CoA + 0.0001 (8Z,11Z)-eicosadienoyl-CoA + 0.0001 (8Z,11Z,14Z,17Z)-eicosatetraenoyl-CoA + 0.0001 (9E)-octadecenoyl-CoA + 0.0001 (9E)-tetradecenoyl-CoA + 0.0001 (9Z,12Z,15Z,18Z)-tetracosatetraenoyl-CoA + 0.0001 (9Z,12Z,15Z,18Z,21Z)-tetracosapentaenoyl-CoA + 0.0001 10,13,16,19-docosatetraenoyl-CoA + 0.0001 10,13,16-docosatrienoyl-CoA + 0.0001 12,15,18,21-tetracosatetraenoyl-CoA + 0.0001 13,16,19-docosatrienoyl-CoA + 0.0001 5-tetradecenoyl-CoA + 0.0288 7-hexadecenoyl-CoA + 0.0001 9-eicosenoyl-CoA + 0.0001 9-heptadecenoyl-CoA + 0.0544 arachidonyl-CoA + 0.0241 cis-vaccenoyl-CoA + 0.0091 dihomo-gamma-linolenoyl-CoA + 0.0001 docosanoyl-CoA + 0.0001 eicosanoyl-CoA + 0.0048 gamma-linolenoyl-CoA + 0.0001 heneicosanoyl-CoA + 0.0001 heptadecanoyl-CoA + 0.0001 hexacosanoyl-CoA + 0.0001 hexacosenoyl-CoA + 0.0001 lauroyl-CoA + 0.0031 linolenoyl-CoA + 0.16 linoleoyl-CoA + 0.0174 myristoyl-CoA + 0.0001 nonadecanoyl-CoA + 0.2632 oleoyl-CoA + 0.0001 palmitoleoyl-CoA + 0.27 palmitoyl-CoA + 0.0001 pentadecanoyl-CoA + 0.118 stearoyl-CoA + 0.0001 tetracosanoyl-CoA + 0.0001 tricosanoyl-CoA + 0.0001 tridecanoyl-CoA → acyl-CoA-CL pool (liver tissue)  (cytosol)
   Evidence: PMID 1550861

39. HMR_0546
   0.0001 (10Z)-heptadecenoyl-CoA + 0.0001 (11Z)-docosenoyl-CoA + 0.0001 (11Z)-eicosenoyl-CoA + 0.0001 (11Z,14Z)-eicosadienoyl-CoA + 0.0001 (11Z,14Z,17Z)-eicosatrienoyl-CoA + 0.0001 (13Z)-docosenoyl-CoA + 0.0001 (13Z)-eicosenoyl-CoA + 0.0001 (13Z)-octadecenoyl-CoA + 0.0001 (13Z,16Z)-docosadienoyl-CoA + 0.0001 (15Z)-tetracosenoyl-CoA + 0.0016 (4Z,7Z,10Z,13Z,16Z)-docosapentaenoyl-CoA + 0.0081 (4Z,7Z,10Z,13Z,16Z,19Z)-docosahexaenoyl-CoA + 0.0001 (5Z,8Z,11Z)-eicosatrienoyl-CoA + 0.0003 (5Z,8Z,11Z,14Z,17Z)-eicosapentaenoyl-CoA + 0.0001 (6Z,9Z)-octadecadienoyl-CoA + 0.0025 (6Z,9Z,12Z,15Z)-octadecatetraenoyl-CoA + 0.0001 (6Z,9Z,12Z,15Z,18Z)-tetracosapentaenoyl-CoA + 0.0001 (6Z,9Z,12Z,15Z,18Z,21Z)-tetracosahexaenoyl-CoA + 0.0001 (7Z)-octadecenoyl-CoA + 0.0001 (7Z)-tetradecenoyl-CoA + 0.0032 (7Z,10Z,13Z,16Z)-docosatetraenoyl-CoA + 0.0018 (7Z,10Z,13Z,16Z,19Z)-docosapentaenoyl-CoA + 0.0001 (8Z,11Z)-eicosadienoyl-CoA + 0.0001 (8Z,11Z,14Z,17Z)-eicosatetraenoyl-CoA + 0.0001 (9E)-octadecenoyl-CoA + 0.0001 (9E)-tetradecenoyl-CoA + 0.0001 (9Z,12Z,15Z,18Z)-tetracosatetraenoyl-CoA + 0.0001 (9Z,12Z,15Z,18Z,21Z)-tetracosapentaenoyl-CoA + 0.0001 10,13,16,19-docosatetraenoyl-CoA + 0.0001 10,13,16-docosatrienoyl-CoA + 0.0001 12,15,18,21-tetracosatetraenoyl-CoA + 0.0001 13,16,19-docosatrienoyl-CoA + 0.0001 5-tetradecenoyl-CoA + 0.0229 7-hexadecenoyl-CoA + 0.0001 9-eicosenoyl-CoA + 0.0001 9-heptadecenoyl-CoA + 0.0521 arachidonyl-CoA + 0.0217 cis-vaccenoyl-CoA + 0.0023 dihomo-gamma-linolenoyl-CoA + 0.0001 docosanoyl-CoA + 0.0001 eicosanoyl-CoA + 0.003 gamma-linolenoyl-CoA + 0.0001 heneicosanoyl-CoA + 0.0001 heptadecanoyl-CoA + 0.0001 hexacosanoyl-CoA + 0.0001 hexacosenoyl-CoA + 0.0001 lauroyl-CoA + 0.0119 linolenoyl-CoA + 0.281 linoleoyl-CoA + 0.0024 myristoyl-CoA + 0.0001 nonadecanoyl-CoA + 0.4226 oleoyl-CoA + 0.0001 palmitoleoyl-CoA + 0.12 palmitoyl-CoA + 0.0001 pentadecanoyl-CoA + 0.0384 stearoyl-CoA + 0.0001 tetracosanoyl-CoA + 0.0001 tricosanoyl-CoA + 0.0001 tridecanoyl-CoA → acyl-CoA-LD-TG2 pool (liver tissue)  (cytosol)
   Evidence: PMID 16137923

40. HMR_0547
   0.0001 (10Z)-heptadecenoyl-CoA + 0.0001 (11Z)-docosenoyl-CoA + 0.0001 (11Z)-eicosenoyl-CoA + 0.0001 (11Z,14Z)-eicosadienoyl-CoA + 0.0001 (11Z,14Z,17Z)-eicosatrienoyl-CoA + 0.0001 (13Z)-docosenoyl-CoA + 0.0001 (13Z)-eicosenoyl-CoA + 0.0001 (13Z)-octadecenoyl-CoA + 0.0001 (13Z,16Z)-docosadienoyl-CoA + 0.0001 (15Z)-tetracosenoyl-CoA + 0.0011 (4Z,7Z,10Z,13Z,16Z)-docosapentaenoyl-CoA + 0.0221 (4Z,7Z,10Z,13Z,16Z,19Z)-docosahexaenoyl-CoA + 0.0001 (5Z,8Z,11Z)-eicosatrienoyl-CoA + 0.0035 (5Z,8Z,11Z,14Z,17Z)-eicosapentaenoyl-CoA + 0.0001 (6Z,9Z)-octadecadienoyl-CoA + 0.0026 (6Z,9Z,12Z,15Z)-octadecatetraenoyl-CoA + 0.0001 (6Z,9Z,12Z,15Z,18Z)-tetracosapentaenoyl-CoA + 0.0001 (6Z,9Z,12Z,15Z,18Z,21Z)-tetracosahexaenoyl-CoA + 0.0001 (7Z)-octadecenoyl-CoA + 0.0001 (7Z)-tetradecenoyl-CoA + 0.0022 (7Z,10Z,13Z,16Z)-docosatetraenoyl-CoA + 0.0038 (7Z,10Z,13Z,16Z,19Z)-docosapentaenoyl-CoA + 0.0001 (8Z,11Z)-eicosadienoyl-CoA + 0.0001 (8Z,11Z,14Z,17Z)-eicosatetraenoyl-CoA + 0.0001 (9E)-octadecenoyl-CoA + 0.0001 (9E)-tetradecenoyl-CoA + 0.0001 (9Z,12Z,15Z,18Z)-tetracosatetraenoyl-CoA + 0.0001 (9Z,12Z,15Z,18Z,21Z)-tetracosapentaenoyl-CoA + 0.0001 10,13,16,19-docosatetraenoyl-CoA + 0.0001 10,13,16-docosatrienoyl-CoA + 0.0001 12,15,18,21-tetracosatetraenoyl-CoA + 0.0001 13,16,19-docosatrienoyl-CoA + 0.0001 5-tetradecenoyl-CoA + 0.014 7-hexadecenoyl-CoA + 0.0001 9-eicosenoyl-CoA + 0.0001 9-heptadecenoyl-CoA + 0.0264 arachidonyl-CoA + 0.0194 cis-vaccenoyl-CoA + 0.0141 dihomo-gamma-linolenoyl-CoA + 0.0001 docosanoyl-CoA + 0.0001 eicosanoyl-CoA + 0.0081 gamma-linolenoyl-CoA + 0.0001 heneicosanoyl-CoA + 0.0001 heptadecanoyl-CoA + 0.0001 hexacosanoyl-CoA + 0.0001 hexacosenoyl-CoA + 0.0001 lauroyl-CoA + 0.0023 linolenoyl-CoA + 0.278 linoleoyl-CoA + 0.003 myristoyl-CoA + 0.0001 nonadecanoyl-CoA + 0.4519 oleoyl-CoA + 0.0001 palmitoleoyl-CoA + 0.0849 palmitoyl-CoA + 0.0001 pentadecanoyl-CoA + 0.0584 stearoyl-CoA + 0.0001 tetracosanoyl-CoA + 0.0001 tricosanoyl-CoA + 0.0001 tridecanoyl-CoA → acyl-CoA-LD-TG3 pool (liver tissue)  (cytosol)
   Evidence: PMID 16137924

41. HMR_0548
   0.0005 (10Z)-heptadecenoyl-CoA + 0.0005 (11Z)-docosenoyl-CoA + 0.0005 (11Z)-eicosenoyl-CoA + 0.0005 (11Z,14Z)-eicosadienoyl-CoA + 0.0005 (11Z,14Z,17Z)-eicosatrienoyl-CoA + 0.0005 (13Z)-docosenoyl-CoA + 0.0005 (13Z)-eicosenoyl-CoA + 0.0005 (13Z)-octadecenoyl-CoA + 0.0005 (13Z,16Z)-docosadienoyl-CoA + 0.0005 (15Z)-tetracosenoyl-CoA + 0.0039 (4Z,7Z,10Z,13Z,16Z)-docosapentaenoyl-CoA + 0.0252 (4Z,7Z,10Z,13Z,16Z,19Z)-docosahexaenoyl-CoA + 0.0005 (5Z,8Z,11Z)-eicosatrienoyl-CoA + 0.0109 (5Z,8Z,11Z,14Z,17Z)-eicosapentaenoyl-CoA + 0.0005 (6Z,9Z)-octadecadienoyl-CoA + 0.0026 (6Z,9Z,12Z,15Z)-octadecatetraenoyl-CoA + 0.0005 (6Z,9Z,12Z,15Z,18Z)-tetracosapentaenoyl-CoA + 0.0005 (6Z,9Z,12Z,15Z,18Z,21Z)-tetracosahexaenoyl-CoA + 0.0005 (7Z)-octadecenoyl-CoA + 0.0005 (7Z)-tetradecenoyl-CoA + 0.0011 (7Z,10Z,13Z,16Z)-docosatetraenoyl-CoA + 0.0056 (7Z,10Z,13Z,16Z,19Z)-docosapentaenoyl-CoA + 0.0005 (8Z,11Z)-eicosadienoyl-CoA + 0.0178 (8Z,11Z,14Z,17Z)-eicosatetraenoyl-CoA + 0.0005 (9E)-octadecenoyl-CoA + 0.0005 (9E)-tetradecenoyl-CoA + 0.0005 (9Z,12Z,15Z,18Z)-tetracosatetraenoyl-CoA + 0.0005 (9Z,12Z,15Z,18Z,21Z)-tetracosapentaenoyl-CoA + 0.0005 10,13,16,19-docosatetraenoyl-CoA + 0.0005 10,13,16-docosatrienoyl-CoA + 0.0005 12,15,18,21-tetracosatetraenoyl-CoA + 0.0005 13,16,19-docosatrienoyl-CoA + 0.0005 5-tetradecenoyl-CoA + 0.0105 7-hexadecenoyl-CoA + 0.0005 9-eicosenoyl-CoA + 0.0005 9-heptadecenoyl-CoA + 0.0709 arachidonyl-CoA + 0.0271 cis-vaccenoyl-CoA + 0.0228 dihomo-gamma-linolenoyl-CoA + 0.0005 docosanoyl-CoA + 0.0005 eicosanoyl-CoA + 0.0036 gamma-linolenoyl-CoA + 0.0005 heneicosanoyl-CoA + 0.0005 heptadecanoyl-CoA + 0.0005 hexacosanoyl-CoA + 0.0005 hexacosenoyl-CoA + 0.0005 lauroyl-CoA + 0.0047 linolenoyl-CoA + 0.2479 linoleoyl-CoA + 0.0054 myristoyl-CoA + 0.0005 nonadecanoyl-CoA + 0.1143 oleoyl-CoA + 0.0005 palmitoleoyl-CoA + 0.2781 palmitoyl-CoA + 0.0005 pentadecanoyl-CoA + 0.1271 stearoyl-CoA + 0.0005 tetracosanoyl-CoA + 0.0005 tricosanoyl-CoA + 0.0005 tridecanoyl-CoA → acyl-CoA-LD-PC pool (liver tissue)  (cytosol)
   Evidence: PMID 16137925

42. HMR_0549
   0.0005 (10Z)-heptadecenoyl-CoA + 0.0005 (11Z)-docosenoyl-CoA + 0.0005 (11Z)-eicosenoyl-CoA + 0.0005 (11Z,14Z)-eicosadienoyl-CoA + 0.0005 (11Z,14Z,17Z)-eicosatrienoyl-CoA + 0.0005 (13Z)-docosenoyl-CoA + 0.0005 (13Z)-eicosenoyl-CoA + 0.0005 (13Z)-octadecenoyl-CoA + 0.0005 (13Z,16Z)-docosadienoyl-CoA + 0.0005 (15Z)-tetracosenoyl-CoA + 0.0052 (4Z,7Z,10Z,13Z,16Z)-docosapentaenoyl-CoA + 0.0459 (4Z,7Z,10Z,13Z,16Z,19Z)-docosahexaenoyl-CoA + 0.0005 (5Z,8Z,11Z)-eicosatrienoyl-CoA + 0.0221 (5Z,8Z,11Z,14Z,17Z)-eicosapentaenoyl-CoA + 0.0005 (6Z,9Z)-octadecadienoyl-CoA + 0.0025 (6Z,9Z,12Z,15Z)-octadecatetraenoyl-CoA + 0.0005 (6Z,9Z,12Z,15Z,18Z)-tetracosapentaenoyl-CoA + 0.0005 (6Z,9Z,12Z,15Z,18Z,21Z)-tetracosahexaenoyl-CoA + 0.0005 (7Z)-octadecenoyl-CoA + 0.0005 (7Z)-tetradecenoyl-CoA + 0.0007 (7Z,10Z,13Z,16Z)-docosatetraenoyl-CoA + 0.0067 (7Z,10Z,13Z,16Z,19Z)-docosapentaenoyl-CoA + 0.0005 (8Z,11Z)-eicosadienoyl-CoA + 0.0163 (8Z,11Z,14Z,17Z)-eicosatetraenoyl-CoA + 0.0005 (9E)-octadecenoyl-CoA + 0.0005 (9E)-tetradecenoyl-CoA + 0.0005 (9Z,12Z,15Z,18Z)-tetracosatetraenoyl-CoA + 0.0005 (9Z,12Z,15Z,18Z,21Z)-tetracosapentaenoyl-CoA + 0.0005 10,13,16,19-docosatetraenoyl-CoA + 0.0005 10,13,16-docosatrienoyl-CoA + 0.0005 12,15,18,21-tetracosatetraenoyl-CoA + 0.0005 13,16,19-docosatrienoyl-CoA + 0.0005 5-tetradecenoyl-CoA + 0.0327 7-hexadecenoyl-CoA + 0.0005 9-eicosenoyl-CoA + 0.0005 9-heptadecenoyl-CoA + 0.2125 arachidonyl-CoA + 0.0285 cis-vaccenoyl-CoA + 0.0411 dihomo-gamma-linolenoyl-CoA + 0.0005 docosanoyl-CoA + 0.0005 eicosanoyl-CoA + 0.0011 gamma-linolenoyl-CoA + 0.0005 heneicosanoyl-CoA + 0.0005 heptadecanoyl-CoA + 0.0005 hexacosanoyl-CoA + 0.0005 hexacosenoyl-CoA + 0.0005 lauroyl-CoA + 0.0166 linolenoyl-CoA + 0.1312 linoleoyl-CoA + 0.0319 myristoyl-CoA + 0.0005 nonadecanoyl-CoA + 0.0619 oleoyl-CoA + 0.0005 palmitoleoyl-CoA + 0.1243 palmitoyl-CoA + 0.0005 pentadecanoyl-CoA + 0.1983 stearoyl-CoA + 0.0005 tetracosanoyl-CoA + 0.0005 tricosanoyl-CoA + 0.0005 tridecanoyl-CoA → acyl-CoA-LD-PE pool (liver tissue)  (cytosol)
   Evidence: PMID 16137926

43. HMR_0550
   0.0005 (10Z)-heptadecenoyl-CoA + 0.0005 (11Z)-docosenoyl-CoA + 0.0005 (11Z)-eicosenoyl-CoA + 0.0005 (11Z,14Z)-eicosadienoyl-CoA + 0.0005 (11Z,14Z,17Z)-eicosatrienoyl-CoA + 0.0005 (13Z)-docosenoyl-CoA + 0.0005 (13Z)-eicosenoyl-CoA + 0.0005 (13Z)-octadecenoyl-CoA + 0.0005 (13Z,16Z)-docosadienoyl-CoA + 0.0005 (15Z)-tetracosenoyl-CoA + 0.0055 (4Z,7Z,10Z,13Z,16Z)-docosapentaenoyl-CoA + 0.0931 (4Z,7Z,10Z,13Z,16Z,19Z)-docosahexaenoyl-CoA + 0.0005 (5Z,8Z,11Z)-eicosatrienoyl-CoA + 0.0286 (5Z,8Z,11Z,14Z,17Z)-eicosapentaenoyl-CoA + 0.0005 (6Z,9Z)-octadecadienoyl-CoA + 0.0025 (6Z,9Z,12Z,15Z)-octadecatetraenoyl-CoA + 0.0005 (6Z,9Z,12Z,15Z,18Z)-tetracosapentaenoyl-CoA + 0.0005 (6Z,9Z,12Z,15Z,18Z,21Z)-tetracosahexaenoyl-CoA + 0.0005 (7Z)-octadecenoyl-CoA + 0.0005 (7Z)-tetradecenoyl-CoA + 0.0043 (7Z,10Z,13Z,16Z)-docosatetraenoyl-CoA + 0.0329 (7Z,10Z,13Z,16Z,19Z)-docosapentaenoyl-CoA + 0.0005 (8Z,11Z)-eicosadienoyl-CoA + 0.0174 (8Z,11Z,14Z,17Z)-eicosatetraenoyl-CoA + 0.0005 (9E)-octadecenoyl-CoA + 0.0005 (9E)-tetradecenoyl-CoA + 0.0005 (9Z,12Z,15Z,18Z)-tetracosatetraenoyl-CoA + 0.0005 (9Z,12Z,15Z,18Z,21Z)-tetracosapentaenoyl-CoA + 0.0005 10,13,16,19-docosatetraenoyl-CoA + 0.0005 10,13,16-docosatrienoyl-CoA + 0.0005 12,15,18,21-tetracosatetraenoyl-CoA + 0.0005 13,16,19-docosatrienoyl-CoA + 0.0005 5-tetradecenoyl-CoA + 0.0058 7-hexadecenoyl-CoA + 0.0005 9-eicosenoyl-CoA + 0.0005 9-heptadecenoyl-CoA + 0.2005 arachidonyl-CoA + 0.0131 cis-vaccenoyl-CoA + 0.0089 dihomo-gamma-linolenoyl-CoA + 0.0005 docosanoyl-CoA + 0.0005 eicosanoyl-CoA + 0.0011 gamma-linolenoyl-CoA + 0.0005 heneicosanoyl-CoA + 0.0005 heptadecanoyl-CoA + 0.0005 hexacosanoyl-CoA + 0.0005 hexacosenoyl-CoA + 0.0005 lauroyl-CoA + 0.0035 linolenoyl-CoA + 0.0177 linoleoyl-CoA + 0.0055 myristoyl-CoA + 0.0005 nonadecanoyl-CoA + 0.0323 oleoyl-CoA + 0.0005 palmitoleoyl-CoA + 0.0337 palmitoyl-CoA + 0.0005 pentadecanoyl-CoA + 0.4731 stearoyl-CoA + 0.0005 tetracosanoyl-CoA + 0.0005 tricosanoyl-CoA + 0.0005 tridecanoyl-CoA → acyl-CoA-LD-PS pool (liver tissue)  (cytosol)
   Evidence: PMID 16137927

44. HMR_0551
   0.0005 (10Z)-heptadecenoyl-CoA + 0.0005 (11Z)-docosenoyl-CoA + 0.0005 (11Z)-eicosenoyl-CoA + 0.0005 (11Z,14Z)-eicosadienoyl-CoA + 0.0005 (11Z,14Z,17Z)-eicosatrienoyl-CoA + 0.0005 (13Z)-docosenoyl-CoA + 0.0005 (13Z)-eicosenoyl-CoA + 0.0005 (13Z)-octadecenoyl-CoA + 0.0005 (13Z,16Z)-docosadienoyl-CoA + 0.0005 (15Z)-tetracosenoyl-CoA + 0.0124 (4Z,7Z,10Z,13Z,16Z)-docosapentaenoyl-CoA + 0.0269 (4Z,7Z,10Z,13Z,16Z,19Z)-docosahexaenoyl-CoA + 0.0005 (5Z,8Z,11Z)-eicosatrienoyl-CoA + 0.0043 (5Z,8Z,11Z,14Z,17Z)-eicosapentaenoyl-CoA + 0.0005 (6Z,9Z)-octadecadienoyl-CoA + 0.0027 (6Z,9Z,12Z,15Z)-octadecatetraenoyl-CoA + 0.0005 (6Z,9Z,12Z,15Z,18Z)-tetracosapentaenoyl-CoA + 0.0005 (6Z,9Z,12Z,15Z,18Z,21Z)-tetracosahexaenoyl-CoA + 0.0005 (7Z)-octadecenoyl-CoA + 0.0005 (7Z)-tetradecenoyl-CoA + 0.0031 (7Z,10Z,13Z,16Z)-docosatetraenoyl-CoA + 0.0101 (7Z,10Z,13Z,16Z,19Z)-docosapentaenoyl-CoA + 0.0005 (8Z,11Z)-eicosadienoyl-CoA + 0.0179 (8Z,11Z,14Z,17Z)-eicosatetraenoyl-CoA + 0.0005 (9E)-octadecenoyl-CoA + 0.0005 (9E)-tetradecenoyl-CoA + 0.0005 (9Z,12Z,15Z,18Z)-tetracosatetraenoyl-CoA + 0.0005 (9Z,12Z,15Z,18Z,21Z)-tetracosapentaenoyl-CoA + 0.0005 10,13,16,19-docosatetraenoyl-CoA + 0.0005 10,13,16-docosatrienoyl-CoA + 0.0005 12,15,18,21-tetracosatetraenoyl-CoA + 0.0005 13,16,19-docosatrienoyl-CoA + 0.0005 5-tetradecenoyl-CoA + 0.0053 7-hexadecenoyl-CoA + 0.0005 9-eicosenoyl-CoA + 0.0005 9-heptadecenoyl-CoA + 0.2118 arachidonyl-CoA + 0.0266 cis-vaccenoyl-CoA + 0.0228 dihomo-gamma-linolenoyl-CoA + 0.0005 docosanoyl-CoA + 0.0005 eicosanoyl-CoA + 0.0012 gamma-linolenoyl-CoA + 0.0005 heneicosanoyl-CoA + 0.0005 heptadecanoyl-CoA + 0.0005 hexacosanoyl-CoA + 0.0005 hexacosenoyl-CoA + 0.0005 lauroyl-CoA + 0.0019 linolenoyl-CoA + 0.0678 linoleoyl-CoA + 0.0056 myristoyl-CoA + 0.0005 nonadecanoyl-CoA + 0.136 oleoyl-CoA + 0.0005 palmitoleoyl-CoA + 0.0678 palmitoyl-CoA + 0.0005 pentadecanoyl-CoA + 0.3553 stearoyl-CoA + 0.0005 tetracosanoyl-CoA + 0.0005 tricosanoyl-CoA + 0.0005 tridecanoyl-CoA → acyl-CoA-LD-PI pool (liver tissue)  (cytosol)
   Evidence: PMID 16137928

45. HMR_0552
   0.002 (10Z)-heptadecenoyl-CoA + 0.002 (11Z)-docosenoyl-CoA + 0.002 (11Z)-eicosenoyl-CoA + 0.002 (11Z,14Z)-eicosadienoyl-CoA + 0.002 (11Z,14Z,17Z)-eicosatrienoyl-CoA + 0.002 (13Z)-docosenoyl-CoA + 0.002 (13Z)-eicosenoyl-CoA + 0.002 (13Z)-octadecenoyl-CoA + 0.002 (13Z,16Z)-docosadienoyl-CoA + 0.002 (15Z)-tetracosenoyl-CoA + 0.002 (4Z,7Z,10Z,13Z,16Z)-docosapentaenoyl-CoA + 0.003 (4Z,7Z,10Z,13Z,16Z,19Z)-docosahexaenoyl-CoA + 0.002 (5Z,8Z,11Z)-eicosatrienoyl-CoA + 0.0068 (5Z,8Z,11Z,14Z,17Z)-eicosapentaenoyl-CoA + 0.002 (6Z,9Z)-octadecadienoyl-CoA + 0.002 (6Z,9Z,12Z,15Z)-octadecatetraenoyl-CoA + 0.002 (6Z,9Z,12Z,15Z,18Z)-tetracosapentaenoyl-CoA + 0.002 (6Z,9Z,12Z,15Z,18Z,21Z)-tetracosahexaenoyl-CoA + 0.002 (7Z)-octadecenoyl-CoA + 0.002 (7Z)-tetradecenoyl-CoA + 0.002 (7Z,10Z,13Z,16Z)-docosatetraenoyl-CoA + 0.002 (7Z,10Z,13Z,16Z,19Z)-docosapentaenoyl-CoA + 0.002 (8Z,11Z)-eicosadienoyl-CoA + 0.002 (8Z,11Z,14Z,17Z)-eicosatetraenoyl-CoA + 0.002 (9E)-octadecenoyl-CoA + 0.002 (9E)-tetradecenoyl-CoA + 0.002 (9Z,12Z,15Z,18Z)-tetracosatetraenoyl-CoA + 0.002 (9Z,12Z,15Z,18Z,21Z)-tetracosapentaenoyl-CoA + 0.002 10,13,16,19-docosatetraenoyl-CoA + 0.002 10,13,16-docosatrienoyl-CoA + 0.002 12,15,18,21-tetracosatetraenoyl-CoA + 0.002 13,16,19-docosatrienoyl-CoA + 0.002 5-tetradecenoyl-CoA + 0.0358 7-hexadecenoyl-CoA + 0.002 9-eicosenoyl-CoA + 0.002 9-heptadecenoyl-CoA + 0.0136 arachidonyl-CoA + 0.0453 cis-vaccenoyl-CoA + 0.002 dihomo-gamma-linolenoyl-CoA + 0.002 docosanoyl-CoA + 0.002 eicosanoyl-CoA + 0.002 gamma-linolenoyl-CoA + 0.002 heneicosanoyl-CoA + 0.002 heptadecanoyl-CoA + 0.002 hexacosanoyl-CoA + 0.002 hexacosenoyl-CoA + 0.002 lauroyl-CoA + 0.0075 linolenoyl-CoA + 0.025 linoleoyl-CoA + 0.011 myristoyl-CoA + 0.002 nonadecanoyl-CoA + 0.061 oleoyl-CoA + 0.002 palmitoleoyl-CoA + 0.557 palmitoyl-CoA + 0.002 pentadecanoyl-CoA + 0.138 stearoyl-CoA + 0.002 tetracosanoyl-CoA + 0.002 tricosanoyl-CoA + 0.002 tridecanoyl-CoA → acyl-CoA-LD-SM pool (liver tissue)  (cytosol)
   Evidence: PMID 16137929

46. HMR_0553
   0.0001 (10Z)-heptadecenoyl-CoA + 0.0001 (11Z)-docosenoyl-CoA + 0.0001 (11Z)-eicosenoyl-CoA + 0.0001 (11Z,14Z)-eicosadienoyl-CoA + 0.0001 (11Z,14Z,17Z)-eicosatrienoyl-CoA + 0.0001 (13Z)-docosenoyl-CoA + 0.0001 (13Z)-eicosenoyl-CoA + 0.0001 (13Z)-octadecenoyl-CoA + 0.0001 (13Z,16Z)-docosadienoyl-CoA + 0.0001 (15Z)-tetracosenoyl-CoA + 0.0016 (4Z,7Z,10Z,13Z,16Z)-docosapentaenoyl-CoA + 0.0081 (4Z,7Z,10Z,13Z,16Z,19Z)-docosahexaenoyl-CoA + 0.0001 (5Z,8Z,11Z)-eicosatrienoyl-CoA + 0.0003 (5Z,8Z,11Z,14Z,17Z)-eicosapentaenoyl-CoA + 0.0001 (6Z,9Z)-octadecadienoyl-CoA + 0.0025 (6Z,9Z,12Z,15Z)-octadecatetraenoyl-CoA + 0.0001 (6Z,9Z,12Z,15Z,18Z)-tetracosapentaenoyl-CoA + 0.0001 (6Z,9Z,12Z,15Z,18Z,21Z)-tetracosahexaenoyl-CoA + 0.0001 (7Z)-octadecenoyl-CoA + 0.0001 (7Z)-tetradecenoyl-CoA + 0.0032 (7Z,10Z,13Z,16Z)-docosatetraenoyl-CoA + 0.0018 (7Z,10Z,13Z,16Z,19Z)-docosapentaenoyl-CoA + 0.0001 (8Z,11Z)-eicosadienoyl-CoA + 0.0001 (8Z,11Z,14Z,17Z)-eicosatetraenoyl-CoA + 0.0001 (9E)-octadecenoyl-CoA + 0.0001 (9E)-tetradecenoyl-CoA + 0.0001 (9Z,12Z,15Z,18Z)-tetracosatetraenoyl-CoA + 0.0001 (9Z,12Z,15Z,18Z,21Z)-tetracosapentaenoyl-CoA + 0.0001 10,13,16,19-docosatetraenoyl-CoA + 0.0001 10,13,16-docosatrienoyl-CoA + 0.0001 12,15,18,21-tetracosatetraenoyl-CoA + 0.0001 13,16,19-docosatrienoyl-CoA + 0.0001 5-tetradecenoyl-CoA + 0.0229 7-hexadecenoyl-CoA + 0.0001 9-eicosenoyl-CoA + 0.0001 9-heptadecenoyl-CoA + 0.0521 arachidonyl-CoA + 0.0217 cis-vaccenoyl-CoA + 0.0023 dihomo-gamma-linolenoyl-CoA + 0.0001 docosanoyl-CoA + 0.0001 eicosanoyl-CoA + 0.003 gamma-linolenoyl-CoA + 0.0001 heneicosanoyl-CoA + 0.0001 heptadecanoyl-CoA + 0.0001 hexacosanoyl-CoA + 0.0001 hexacosenoyl-CoA + 0.0001 lauroyl-CoA + 0.0119 linolenoyl-CoA + 0.281 linoleoyl-CoA + 0.0024 myristoyl-CoA + 0.0001 nonadecanoyl-CoA + 0.4226 oleoyl-CoA + 0.0001 palmitoleoyl-CoA + 0.12 palmitoyl-CoA + 0.0001 pentadecanoyl-CoA + 0.0384 stearoyl-CoA + 0.0001 tetracosanoyl-CoA + 0.0001 tricosanoyl-CoA + 0.0001 tridecanoyl-CoA → acyl-CoA-bile-PC pool  (cytosol)
   Evidence: PMID 3111757

47. cholesterol-ester pool formation and breakdown
   cholesterol-ester pool ⇌ 0.0004 cholesterol-ester-10,13,16,19-docosa + 0.0004 cholesterol-ester-10,13,16-docosa + 0.0004 cholesterol-ester-10-hepta + 0.0004 cholesterol-ester-11,14,17-eico + 0.0004 cholesterol-ester-11,14-eicosa + 0.0004 cholesterol-ester-11-docose + 0.0004 cholesterol-ester-11-eico + 0.0004 cholesterol-ester-12,15,18,21-tetracosa + 0.0004 cholesterol-ester-13,16,19-doco + 0.0004 cholesterol-ester-13,16-docosa + 0.0004 cholesterol-ester-13-docose + 0.0004 cholesterol-ester-13-eicose + 0.0004 cholesterol-ester-13-octade + 0.0004 cholesterol-ester-15-tetra + 0.0278 cholesterol-ester-4,7,10,13,16,19-doco + 0.0038 cholesterol-ester-4,7,10,13,16-docosa + 0.0116 cholesterol-ester-5,8,11,14,17-eico + 0.0004 cholesterol-ester-5,8,11-eico + 0.0004 cholesterol-ester-5-tetra + 0.0004 cholesterol-ester-6,9,12,15,18,21-tetra + 0.0004 cholesterol-ester-6,9,12,15,18-tetraco + 0.0025 cholesterol-ester-6,9,12,15-octa + 0.0004 cholesterol-ester-6,9-octa + 0.0059 cholesterol-ester-7,10,13,16,19-docosa + 0.0014 cholesterol-ester-7,10,13,16-docosa + 0.0004 cholesterol-ester-7-hexa + 0.0004 cholesterol-ester-7-octade + 0.0004 cholesterol-ester-7-tetrade + 0.0115 cholesterol-ester-8,11,14,17-eico + 0.0004 cholesterol-ester-8,11-eico + 0.0004 cholesterol-ester-9,12,15,18,21-tetra + 0.0004 cholesterol-ester-9,12,15,18-tetraco + 0.0004 cholesterol-ester-9-eicose + 0.0004 cholesterol-ester-9-heptade + 0.0004 cholesterol-ester-9-octa + 0.0004 cholesterol-ester-9-tetrade + 0.1083 cholesterol-ester-arach + 0.025 cholesterol-ester-cis-vac + 0.0215 cholesterol-ester-dihomo-gamma + 0.0004 cholesterol-ester-docosa + 0.0004 cholesterol-ester-eico + 0.0029 cholesterol-ester-gamma-lin + 0.0004 cholesterol-ester-heneico + 0.0004 cholesterol-ester-hepta + 0.0004 cholesterol-ester-hexacosa + 0.0004 cholesterol-ester-hexecose + 0.0004 cholesterol-ester-laur + 0.1915 cholesterol-ester-lin + 0.0084 cholesterol-ester-linolen + 0.0133 cholesterol-ester-myrist + 0.0004 cholesterol-ester-nanode + 0.1545 cholesterol-ester-ol + 0.222 cholesterol-ester-palm + 0.0219 cholesterol-ester-palmn + 0.0004 cholesterol-ester-penta + 0.1498 cholesterol-ester-stea + 0.0004 cholesterol-ester-tetraco + 0.0004 cholesterol-ester-trico + 0.0004 cholesterol-ester-tridec  (endoplasmic reticulum)

48. HMR_0031
   0.19 1,2-diacylglycerol-LD-TAG pool + 0.0014 1-acyl-PE pool + 0.0024 1-radyl-2-acyl-sn-glycero-3-phosphocholine + 0.0006 2-lysolecithin pool + 0.005 cholesterol + 0.34 cholesterol-ester pool + 0.0008 O-1-alk-1-enyl-2-acyl-sn-glycero-3-phosphoethanolamine + 0.0092 PC-LD pool + 0.0034 PE-LD pool + 0.0016 PI pool + 0.0002 PS-LD pool + 0.0004 SM pool + 0.44 TAG-LD pool + 0.005 fatty acid pool → lipid droplet  (cytosol)
   Genes: PLIN3 or FITM1 or PLIN2 or PLIN1 or PLIN4 or BSCL2 or CIDEA or FITM2

49. HMR_0032
   lipid droplet → 0.19 1,2-diacylglycerol-LD-TAG pool + 0.0014 1-acyl-PE pool + 0.0024 1-radyl-2-acyl-sn-glycero-3-phosphocholine + 0.0006 2-lysolecithin pool + 0.005 cholesterol + 0.34 cholesterol-ester pool + 0.0008 O-1-alk-1-enyl-2-acyl-sn-glycero-3-phosphoethanolamine + 0.0092 PC-LD pool + 0.0034 PE-LD pool + 0.0016 PI pool + 0.0002 PS-LD pool + 0.0004 SM pool + 0.44 TAG-LD pool + 0.005 fatty acid pool  (cytosol)
   Genes: PRKACA or PRKACB or PRKACG or FABP4 or PPP1CA or PPP1CC or PPP1CB